Gut microbiome atlas model msp_0360: Terpenoid backbone biosynthesis
Organism: [Clostridium] asparagiforme == lavalense (metagenomic species pangenome msp_0360)
12 reactions.
The model file names no subsystems; reactions are grouped by the subsystem or pathway that their identifiers have in BiGG, VMH, KEGG or MetaCyc, so a group may be only a fragment of its pathway.

- 2 NAD + CoA + Mevalonic acid <=> 2 NADH + 2 H+ + HMG-CoA in the cytosol. (R)-Mevalonate:NAD+ oxidoreductase (CoA-acetylating) (EC 1.1.1.88), no gene assigned.
- ATP + 5-phosphomevalonate <=> ADP + 5-diphosphomevalonate in the cytosol. ATP:(R)-5-phosphomevalonate phosphotransferase (EC 2.7.4.2), no gene assigned.
- ATP + 5-diphosphomevalonate => ADP + Phosphate + CO2 + Isopentenyldiphosphate in the cytosol. ATP:(R)-5-diphosphomevalonate carboxy-lyase (dehydrating) (EC 4.1.1.33), no gene assigned.
- Isopentenyldiphosphate <=> DMAPP in the cytosol. Isopentenyl-diphosphate delta3-delta2-isomerase (EC 5.3.3.2), no gene assigned.
- Isopentenyldiphosphate + DMAPP => PPi + Geranyldiphosphate in the cytosol. Dimethylallyl-diphosphate:isopentenyl-diphosphate (EC 2.5.1.1, 2.5.1.10, 2.5.1.29), no gene assigned.
- Isopentenyldiphosphate + Geranyldiphosphate => PPi + Farnesyldiphosphate in the cytosol. Geranyl-diphosphate:isopentenyl-diphosphate geranyltrans-transferase (EC 2.5.1.1, 2.5.1.10, 2.5.1.29), no gene assigned.
- 7 Isopentenyldiphosphate + Farnesyldiphosphate => 7 PPi + all trans Decaprenyl diphosphate in the cytosol. decaprenyl synthase (EC 2.5.1.91), no gene assigned.
- ATP + 4--cytidine5-diphospho-2-C-methyl-D-erythritol <=> ADP + 2-phospho-4--cytidine5-diphospho-2-C-methyl-D-erythritol in the cytosol. ATP: 4-(Cytidine 5'-diphospho)-2-C-methyl-D-erythritol (EC 2.7.1.148), no gene assigned.
- CMP + 2-C-methyl-D-erythritol2-4-cyclodiphosphate => 2-phospho-4--cytidine5-diphospho-2-C-methyl-D-erythritol in the cytosol. 2-Phospho-4-(cytidine 5'-diphospho)-2-C-methyl-D-erythritol (EC 4.6.1.12), no gene assigned.
- NADP + 2-C-methyl-D-erythritol4-phosphate <=> NADPH + H+ + 1-deoxy-D-xylulose5-phosphate in the cytosol. 1-Deoxy-D-xylulose-5-phosphate isomeroreductase (EC 1.1.1.267), no gene assigned.
- NADPH + H+ + 1-Hydroxy-2-methyl-2-butenyl 4-diphosphate => H2O + NADP + Isopentenyldiphosphate in the cytosol. isopentenyl-diphosphate:NAD(P)+ oxidoreductase (EC 1.17.1.2), no gene assigned.
- NADH + H+ + 1-Hydroxy-2-methyl-2-butenyl 4-diphosphate => H2O + NAD + DMAPP in the cytosol. 1-hydroxy-2-methyl-2-(E)-butenyl 4-diphosphate reductase (dmpp) (EC 1.17.1.2), no gene assigned.